AGORA2 Bifidobacterium breve HPH0326: Vitamin B2 metabolism
Organism: Bifidobacterium breve HPH0326
6 reactions and 8 genes.

1. Ferroxidase, EC 1.16.3.1
   4 Fe2+ + 4 H+ + O2 -> 4 Fe3+ + 2 H2O  (cytosol)
   Genes: 6666666.58908.peg.87 or 6666666.58908.peg.113

2. GTP diphosphokinase, EC 2.7.6.5
   ATP + GTP -> AMP + Guanosine 3-diphosphate 5-triphosphate + H+  (cytosol)
   Genes: 6666666.58908.peg.1504 or 6666666.58908.peg.1470

3. 5-Nucleotidase (dTMP), EC 3.1.3.35, 3.1.3.5, 3.1.3.89
   H2O + NMN -> phosphate + N-Ribosylnicotinamide  (cytosol)
   Genes: 6666666.58908.peg.840

4. Riboflavin Kinase, EC 2.7.1.26
   ATP + Riboflavin -> ADP + FMN + H+  (cytosol)
   Genes: 1203540.3.1095_17_19.peg

5. FMN Adenylyltransferase, EC 2.7.7.2
   ATP + FMN + H+ -> FAD + Diphosphate  (cytosol)
   Genes: 1203540.3.1095_17_19.peg

6. FMN reductase, EC 1.5.1.29
   FMN + H+ + NADPH -> Reduced FMN + NADP+  (cytosol)
   Genes: 6666666.58908.peg.1361 or 6666666.58908.peg.1360

Genes: 6666666.58908.peg.87, 6666666.58908.peg.113, 1203540.3.1095_17_19.peg, 6666666.58908.peg.1361, 6666666.58908.peg.1360, 6666666.58908.peg.1504, 6666666.58908.peg.1470, 6666666.58908.peg.840